One subsystem of DF (cumbof/muODE), a genome-scale metabolic model of an organism or community that the file does not name: 5 reactions and 1 gene.

1. GTP 7,8-8,9-dihydrolase, EC 3.5.4.16
   H2O + GTP → 2 H+ + Formate + 7,8-Dihydroneopterin 3'-triphosphate  (cytosol)
   Genes: CP102279_1_2372
   KEGG R00424; MetaNetX MNXR100453

2. formamidopyrimidine nucleoside triphosphate amidohydrolase, EC 3.5.4.16
   H2O + Formamidopyrimidine nucleoside triphosphate ⇌ H+ + Formate + 2,5-Diaminopyrimidine nucleoside triphosphate  (cytosol)
   Genes: CP102279_1_2372
   MetaNetX MNXR105382

3. 2,5-Diaminopyrimidine nucleoside triphosphate mutase, EC 3.5.4.16
   2,5-Diaminopyrimidine nucleoside triphosphate ⇌ 2,5-Diamino-6-(5'-triphosphoryl-3',4'-trihydroxy-2'-oxopentyl)- amino-4-oxopyrimidine  (cytosol)
   Genes: CP102279_1_2372
   KEGG R05048; MetaNetX MNXR105383

4. 2-Amino-4-hydroxy-6-(erythro-1,2,3-trihydroxypropyl) dihydropteridine triphosphate hydrolase, EC 3.5.4.16
   2,5-Diamino-6-(5'-triphosphoryl-3',4'-trihydroxy-2'-oxopentyl)- amino-4-oxopyrimidine → H2O + 7,8-Dihydroneopterin 3'-triphosphate  (cytosol)
   Genes: CP102279_1_2372
   KEGG R04639; MetaNetX MNXR105370

5. GTP 8,9-hydrolase, EC 3.5.4.16
   H2O + GTP → H+ + Formamidopyrimidine nucleoside triphosphate  (cytosol)
   Genes: CP102279_1_2372
   MetaNetX MNXR105308

Subsystem: tetrahydromonapterin biosynthesis